Glycolysis / Gluconeogenesis in Alloiococcus otitis ATCC 51267
Subsystem of 883081.3 (emmamglass/ProbioticsAndWomensHealth), a genome-scale metabolic model of Alloiococcus otitis ATCC 51267. It holds 23 reactions and 32 genes.
The model file names no subsystems; reactions are grouped by the subsystem or pathway that their identifiers have in BiGG, VMH, KEGG or MetaCyc, so a group may be only a fragment of its pathway.
Gene identifiers with a prefix, such as marr:BKP56_13400, appear to be sequence matches in KEGG and can belong to other species.

1. Triosephosphate Isomerase (rxn33035_c), EC 5.3.1.1
   Glyceraldehyde3-phosphate <-> Glycerone-phosphate  (cytosol)
   Genes: marr:BKP56_13400

2. ATP:alpha-D-glucose 6-phosphotransferase (rxn38359_c), EC 2.7.1.1, 2.7.1.2
   ALPHA-D-GLUCOSE + ATP <-> 6-O-phosphonato-alpha-D-glucopyranose + ADP + H+  (cytosol)
   Genes: dpm:FNV33_04820 or pnr:AT302_01195 or fmo:C4N19_01680

3. RXN-6182 (rxn38399_c), EC 5.3.1.9
   6-O-phosphonato-alpha-D-glucopyranose <-> 6-O-phosphonato-beta-D-fructofuranose  (cytosol)
   Genes: vac:E4Z98_07590 or erd:G7062_03030

4. D-fructose 1,6-diphosphatase (rxn30665_c), EC 3.1.3.11
   1,6-di-O-phosphonato-beta-D-fructofuranose + H2O <-> Phosphate + 6-O-phosphonato-beta-D-fructofuranose  (cytosol)
   Genes: edu:LIU_11320

5. 6-phosphofructokinase (rxn38004_c), EC 2.7.1.11
   ATP + 6-O-phosphonato-beta-D-fructofuranose <-> ADP + H+ + 1,6-di-O-phosphonato-beta-D-fructofuranose  (cytosol)
   Genes: dpm:FNV33_06270

6. Protein-N(pai)-phosphohistidine:sugar N(pai)-phosphotransferase (rxn15363_c), EC 2.7.1.69
   Protein N-pros-phosphohistidine + ALPHA-D-GLUCOSE <-> Protein histidine + 6-O-phosphonato-alpha-D-glucopyranose  (cytosol)
   Genes: dpm:FNV33_03160 or dpm:FNV33_00350 or dpm:FNV33_05705

7. Protein-N(pai)-phosphohistidine:sugar N(pai)-phosphotransferase (rxn06678_c), EC 2.7.1.69
   Salicin + Protein N-pros-phosphohistidine <-> Salicin-6P + Protein histidine  (cytosol)
   Genes: dpm:FNV33_03160 or dpm:FNV33_00350

8. Protein-N(pai)-phosphohistidine:sugar N(pai)-phosphotransferase (rxn06860_c), EC 2.7.1.69
   Ursin + Protein N-pros-phosphohistidine <-> Arbutin-6P + Protein histidine  (cytosol)
   Genes: dpm:FNV33_03160 or dpm:FNV33_00350

9. Glucokinase (rxn33404_c), EC 2.7.1.1, 2.7.1.2
   beta-D-Glucose + ATP <-> beta-D-Glucose 6-phosphate + ADP + H+  (cytosol)
   Genes: dpm:FNV33_04820 or pnr:AT302_01195 or fmo:C4N19_01680

10. Glucose-6-Phosphate Isomerase (rxn34220_c), EC 5.1.3.15, 5.3.1.9
   D-glucose-6-phosphate <-> beta-D-Glucose 6-phosphate  (cytosol)
   Genes: vac:E4Z98_07590 or erd:G7062_03030

11. Glucose-6-Phosphate Isomerase (rxn33486_c), EC 5.3.1.9
   beta-D-Glucose 6-phosphate <-> D-fructose-6-phosphate  (cytosol)
   Genes: vac:E4Z98_07590 or erd:G7062_03030

12. Enzyme N6-(Dihydrolipoyl)Lysine:Nad+ Oxidoreductase; Dihydrolipoyl Dehydrogenase (rxn31329_c), EC 1.8.1.4
   Dihydrolipoamide-E + NAD <-> Enzyme N6-(lipoyl)lysine + NADH + H+  (cytosol)
   Genes: dpm:FNV33_06515 or ssa:SSA_1137

13. 2-Phospho-D-glycerate 2,3-phosphomutase (rxn35234_c), EC 5.4.2.1, 5.4.2.11, 5.4.2.12
   3-Phosphoglycerate <-> 2-Phospho-D-glycerate  (cytosol)
   Genes: dpm:FNV33_03315 or carn:FPV25_05480 or seqi:A6J79_07920

14. 14-3-2-protein (rxn37953_c), EC 4.2.1.11
   2-Phospho-D-glycerate <-> H2O + Phosphoenolpyruvate  (cytosol)
   Genes: marr:BKP56_13390

15. ATP:pyruvate 2-O-phosphotransferase (rxn35242_c), EC 2.7.1.40
   ADP + Phosphoenolpyruvate + H+ <-> ATP + Pyruvate  (cytosol)
   Genes: marr:BKP56_08480

16. pyruvate dehydrogenase E1 component alpha subunit (rxn31361_c), EC 1.2.4.1, 2.2.1.6, 4.1.1.1
   Pyruvate + TPP + H+ -> 2-Hydroxyethyl-ThPP + CO2  (cytosol)
   Genes: dpm:FNV33_06525 or lba:Lebu_0541 or dpm:FNV33_06530

17. 2-(alpha-Hydroxyethyl)thiamine diphosphate:lipoamide (rxn34254_c), EC 1.2.4.1
   Lipoamide + 2-Hydroxyethyl-ThPP <-> TPP + S-Acetyldihydrolipoamide  (cytosol)
   Genes: dpm:FNV33_06525 or lba:Lebu_0541 or dpm:FNV33_06530

18. DIHYDLIPACETRANS-RXN (rxn38077_c), EC 2.3.1.12
   Acetyl-CoA + Dihydrolipoamide <-> S-Acetyldihydrolipoamide + CoA  (cytosol)
   Genes: dpm:FNV33_06520 or abae:CL176_04940 or put:PT7_3152 or acta:C1701_21260

19. 3-phosphoglyceraldehyde dehydrogenase (rxn38113_c), EC 1.2.1.12, 1.2.1.59
   NAD + Phosphate + Glyceraldehyde3-phosphate <-> 1,3-Bisphospho-D-glycerate + NADH + H+  (cytosol)
   Genes: dpm:FNV33_03300

20. 3-PGK (rxn38257_c), EC 2.7.2.3
   ATP + 3-Phosphoglycerate <-> ADP + 1,3-Bisphospho-D-glycerate  (cytosol)
   Genes: dpm:FNV33_03305 or dsd:GD606_04755

21. Phosphoglucomutase (rxn33867_c), EC 5.4.2.2, 5.4.2.5
   Glucose-1-phosphate <-> D-glucose-6-phosphate  (cytosol)
   Genes: salx:SALLE_v1c03860 or dpm:FNV33_03890

22. ALCOHOL-DEHYDROG-RXN (rxn38034_c), EC 1.1.1.1, 1.1.1.71
   Ethanol + NAD <-> NADH + H+ + Acetaldehyde  (cytosol)
   Genes: thl:TEH_10190

23. Aldehyde Dehydrogenase, Putative (Aldh) (rxn31362_c), EC 1.2.1.3, 1.2.1.5
   Acetaldehyde + H2O + NAD <-> NADH + Acetate + 2 H+  (cytosol)
   Genes: too:C7K38_09665